Pathway: Valine, leucine and isoleucine biosynthesis - Lactococcus lactis subsp. lactis Il1403
KEGG pathway lla00290
Organism: Lactococcus lactis subsp. lactis Il1403 (Prokaryotes > Bacteria > Bacilli > Lactococcus)
The steps and any description are KEGG's general ones. This genome's genes are matched to them by orthology.
Class: Metabolism > Amino acid metabolism

[Valine/isoleucine biosynthesis, pyruvate => valine / 2-oxobutanoate => isoleucine (module M00019, complete in this genome)]
1. Pyruvate => (S)-2-Acetolactate. (S)-2-Acetolactate + CO2 <=> 2 Pyruvate (R00226, EC 2.2.1.6). Catalysed by acetolactate synthase I/II/III large subunit: ilvB (L0078), als (L210); acetolactate synthase I/III small subunit: ilvN (L0079).
2. (S)-2-Acetolactate <=> 3-Hydroxy-3-methyl-2-oxobutanoic acid (R05071, EC 1.1.1.86). Catalysed by ketol-acid reductoisomerase: ilvC (L0080).
3. 3-Hydroxy-3-methyl-2-oxobutanoic acid <=> (R)-2,3-Dihydroxy-3-methylbutanoate. (R)-2,3-Dihydroxy-3-methylbutanoate + NADP+ <=> 3-Hydroxy-3-methyl-2-oxobutanoic acid + NADPH + H+ (R04440, EC 1.1.1.86). Catalysed by ketol-acid reductoisomerase: ilvC.
  Alternative to steps 2-3: (S)-2-Acetolactate => (R)-2,3-Dihydroxy-3-methylbutanoate. (R)-2,3-Dihydroxy-3-methylbutanoate + NADP+ <=> (S)-2-Acetolactate + NADPH + H+ (R04439, EC 1.1.1.86). Catalysed by ketol-acid reductoisomerase: ilvC.
4. (R)-2,3-Dihydroxy-3-methylbutanoate => 3-Methyl-2-oxobutanoic acid. (R)-2,3-Dihydroxy-3-methylbutanoate <=> 3-Methyl-2-oxobutanoic acid + H2O (R04441, EC 4.2.1.9). Catalysed by dihydroxy-acid dehydratase: ilvD (L0077).
5. 3-Methyl-2-oxobutanoic acid => L-Valine. L-Valine + 2-Oxoglutarate <=> 3-Methyl-2-oxobutanoic acid + L-Glutamate (R01214, EC 2.6.1.42). Catalysed by branched-chain amino acid aminotransferase: bcaT (L0086).
6. New starting compound: 2-Oxobutanoate => (S)-2-Aceto-2-hydroxybutanoate. Pyruvate + 2-Oxobutanoate <=> (S)-2-Aceto-2-hydroxybutanoate + CO2 (R08648, EC 2.2.1.6). Catalysed by acetolactate synthase I/II/III large subunit: ilvB, als; acetolactate synthase I/III small subunit: ilvN.
7. (S)-2-Aceto-2-hydroxybutanoate <=> (R)-3-Hydroxy-3-methyl-2-oxopentanoate (R05069, EC 1.1.1.86). Catalysed by ketol-acid reductoisomerase: ilvC.
8. (R)-3-Hydroxy-3-methyl-2-oxopentanoate <=> (R)-2,3-Dihydroxy-3-methylpentanoate. (R)-2,3-Dihydroxy-3-methylpentanoate + NADP+ <=> (R)-3-Hydroxy-3-methyl-2-oxopentanoate + NADPH + H+ (R05068, EC 1.1.1.86). Catalysed by ketol-acid reductoisomerase: ilvC.
9. (R)-2,3-Dihydroxy-3-methylpentanoate => (S)-3-Methyl-2-oxopentanoic acid. (R)-2,3-Dihydroxy-3-methylpentanoate <=> (S)-3-Methyl-2-oxopentanoic acid + H2O (R05070, EC 4.2.1.9). Catalysed by dihydroxy-acid dehydratase: ilvD.
10. (S)-3-Methyl-2-oxopentanoic acid => L-Isoleucine. L-Isoleucine + 2-Oxoglutarate <=> (S)-3-Methyl-2-oxopentanoic acid + L-Glutamate (R02199, EC 2.6.1.42). Catalysed by branched-chain amino acid aminotransferase: bcaT.

[Isoleucine biosynthesis, pyruvate => 2-oxobutanoate (module M00535, partly present)]
1. Pyruvate => (R)-2-Methylmalate. Reaction R07399. No gene is listed for this step.
2. (R)-2-Methylmalate => 2-Methylmaleate. (R)-2-Methylmalate <=> 2-Methylmaleate + H2O (R03896, EC 4.2.1.35). Catalysed by 3-isopropylmalate/(R)-2-methylmalate dehydratase large subunit: leuC (L0075); 3-isopropylmalate/(R)-2-methylmalate dehydratase small subunit: leuD (L0076).
3. 2-Methylmaleate => D-erythro-3-Methylmalate. 2-Methylmaleate + H2O <=> D-erythro-3-Methylmalate (R03898, EC 4.2.1.35). Catalysed by 3-isopropylmalate/(R)-2-methylmalate dehydratase large subunit: leuC; 3-isopropylmalate/(R)-2-methylmalate dehydratase small subunit: leuD.
4. D-erythro-3-Methylmalate => 2-Oxobutanoate. 2-Oxobutanoate + CO2 + NADH + H+ <=> D-erythro-3-Methylmalate + NAD+ (R00994, EC 1.1.1.85). Catalysed by 3-isopropylmalate dehydrogenase: leuB (L0074).

[Leucine biosynthesis, 2-oxoisovalerate => 2-oxoisocaproate (module M00432, partly present)]
1. 3-Methyl-2-oxobutanoic acid + Acetyl-CoA => alpha-Isopropylmalate. Reaction R01213. No gene is listed for this step.
2. alpha-Isopropylmalate <=> (2R,3S)-3-Isopropylmalate. alpha-Isopropylmalate <=> 2-Isopropylmaleate + H2O (R03968, EC 4.2.1.33). Catalysed by 3-isopropylmalate/(R)-2-methylmalate dehydratase large subunit: leuC; 3-isopropylmalate/(R)-2-methylmalate dehydratase small subunit: leuD. Then: (2R,3S)-3-Isopropylmalate <=> 2-Isopropylmaleate + H2O (R04001, EC 4.2.1.33). Catalysed by 3-isopropylmalate/(R)-2-methylmalate dehydratase large subunit: leuC; 3-isopropylmalate/(R)-2-methylmalate dehydratase small subunit: leuD.
3. (2R,3S)-3-Isopropylmalate => 4-Methyl-2-oxopentanoate. (2R,3S)-3-Isopropylmalate + NAD+ <=> (2S)-2-Isopropyl-3-oxosuccinate + NADH + H+ (R04426, EC 1.1.1.85). Catalysed by 3-isopropylmalate dehydrogenase: leuB. Then: 4-Methyl-2-oxopentanoate + CO2 <=> (2S)-2-Isopropyl-3-oxosuccinate (R01652). Non-enzymatic.

[Further reactions]
  L-Threonine => 2-Oxobutanoate. L-Threonine <=> 2-Oxobutanoate + Ammonia (R00996, EC 4.3.1.19). Catalysed by threonine dehydratase: ilvA (L0081).
  3-Methyl-2-oxobutanoic acid <=> L-Valine. L-Valine + Pyruvate <=> 3-Methyl-2-oxobutanoic acid + L-Alanine (R01215, EC 2.6.1.66). Catalysed by alanine-synthesizing transaminase: aspC (L162604).
  L-Leucine <=> 4-Methyl-2-oxopentanoate. L-Leucine + 2-Oxoglutarate <=> 4-Methyl-2-oxopentanoate + L-Glutamate (R01090, EC 2.6.1.42). Catalysed by branched-chain amino acid aminotransferase: bcaT.

[Modules complete in this genome]
  Valine/isoleucine biosynthesis, pyruvate => valine / 2-oxobutanoate => isoleucine (M00019)
  Isoleucine biosynthesis, threonine => 2-oxobutanoate => isoleucine (M00570)
